Bacillus_subtilis_subsp._subtilis_str._168_SEED_model (yw595/SEED): Synthesis and degradation of ketone bodies
Organism: Bacillus subtilis subsp. subtilis str. 168
3 reactions and 4 genes.
The model file names no subsystems; reactions are grouped by the subsystem or pathway that their identifiers have in BiGG, VMH, KEGG or MetaCyc, so a group may be only a fragment of its pathway.

1. (S)-3-Hydroxy-3-methylglutaryl-CoA acetoacetyl-CoA-lyase (rxn01454), EC 2.3.3.10
   H2O + Acetyl-CoA + Acetoacetyl-CoA -> CoA + H+ + HMG-CoA  (cytosol)
   Genes: peg.1717

2. (S)-3-Hydroxy-3-methylglutaryl-CoA acetoacetate-lyase (rxn00991), EC 4.1.3.4
   HMG-CoA <-> Acetyl-CoA + Acetoacetate  (cytosol)
   Genes: peg.1826

3. Succinyl-CoA:3-oxo-acid CoA-transferase (rxn00290), EC 2.8.3.5
   Succinyl-CoA + Acetoacetate <-> Succinate + Acetoacetyl-CoA  (cytosol)
   Genes: peg.3903 and peg.3904